AGORA2 Staphylococcus epidermidis SK135: Glutathione metabolism
Organism: Staphylococcus epidermidis SK135
10 reactions and 12 genes.

1. (5-Glutamyl)-peptide:amino-acid 5-glutamyltransferase (5GLUP5T1), EC 2.3.2.2
   L-3-Cyanoalanine + L-glutamate + H+ <=> gamma-Glutamyl-beta-cyanoalanine + H2O  (cytosol)
   Genes: WP_002504063.1 or WP_002438123.1
   MetaNetX MNXR74185

2. (5-Glutamyl)-peptide:amino-acid 5-glutamyltransferase (5GLUP5T2), EC 2.3.2.2
   L-3-Cyanoalanine + L-glutamate + 2 H+ => gamma-Glutamyl-3-aminopropiononitrile + CO2 + H2O  (cytosol)
   Genes: WP_002438123.1 or WP_002504063.1
   MetaNetX MNXR79647

3. Alanyl Aminopeptidase (Cys-Gly) (AMPTASECG), EC 3.4.11.1, 3.4.11.2, 3.4.11.23, 3.4.13.-, 3.4.13.18
   L-cysteinylglycine + H2O => L-cysteine + Glycine  (cytosol)
   Genes: (HMPREF0797_RS10940 or WP_001830397.1) or HMPREF0797_RS06430 or HMPREF0797_RS04050
   Rhea 28786; KEGG R00899; MetaNetX MNXR95828

4. Gamma-Glutamylcysteine Synthetase (GLUCYS), EC 6.3.2.2
   ATP + L-cysteine + L-glutamate => ADP + gamma-L-Glutamyl-L-cysteine + H+ + phosphate  (cytosol)
   Rhea 13288; KEGG R00894; MetaNetX MNXR100074

5. Glutathione Synthetase (GTHS), EC 6.3.2.3
   ATP + gamma-L-Glutamyl-L-cysteine + Glycine => ADP + Reduced glutathione + H+ + phosphate  (cytosol)
   Rhea 13560; KEGG R00497; MetaNetX MNXR100450

6. glutathione:NADP+ oxidoreductase (CoA-acylating) (GLTNOR)
   CoA + Reduced glutathione + NADP+ <=> CoA-glutathione + NADPH  (cytosol)
   Genes: WP_001829263.1 or WP_002438035.1 or HMPREF0797_RS06585

7. Glutathione: 15-HPETE oxidoreductase (GOR)
   15(S)-HPETE(1-) + 2 Reduced glutathione <=> Oxidized glutathione + H2O + (15S)-15-Hydroxy-5,8,11-cis-13-trans-eicosatetraenoate  (cytosol)
   Genes: WP_001829502.1 or WP_002438004.1

8. Glutathione Peroxidase (GTHP), EC 1.11.1.9
   2 Reduced glutathione + Hydrogen peroxide => Oxidized glutathione + 2 H2O  (cytosol)
   Genes: (WP_002438004.1 or WP_001829502.1) or (WP_002438004.1 or WP_001829502.1)
   MetaNetX MNXR2828

9. Gamma-glutamyltransferase (GGTA), EC 2.3.2.2
   L-cysteinylglycine + L-glutamate => Reduced glutathione + H2O  (cytosol)
   Genes: WP_002438123.1 or WP_002504063.1
   MetaNetX MNXR31648

10. trypanothione:hydroperoxide oxidoreductase (TPTHOR)
   N1,N8-Bis(glutathionyl)spermidine + Hydroperoxide <=> H2O + ROH + Trypanothione disulfide  (cytosol)
   Genes: bcp [WP_001830449.1]